One subsystem of Carnobacterium_maltaromaticum_S44_bc39_testmultiplegenomes (TheMEMOLab/SalmonMicrobialGenomeAtlas_SMGA), a genome-scale metabolic model of Carnobacterium maltaromaticum: 11 reactions and 17 genes.

- N(2)-acetyl-L-ornithine + 2-Oxoglutarate <=> 2-acetamido-5-oxopentanoate + L-glutamate in the cytosol. acetylornithine transaminase (EC 2.6.1.11), encoded by Carnobacterium_maltaromaticum_S44_bc39__testmultiplegenomes.RAST.CDS.1834 or Carnobacterium_maltaromaticum_S44_bc39__testmultiplegenomes.RAST.CDS.1835.
- ATP + L-glutamate => ADP + L-Glutamate 5-phosphate in the cytosol. glutamate 5-kinase (EC 2.7.2.11), encoded by Carnobacterium_maltaromaticum_S44_bc39__testmultiplegenomes.RAST.CDS.3421.
- L-Glutamate 5-phosphate + H+ + NADPH <=> L-Glutamate 5-semialdehyde + NADP+ + phosphate in the cytosol. Glutamate-5-semialdehyde dehydrogenase, reversible, encoded by Carnobacterium_maltaromaticum_S44_bc39__testmultiplegenomes.RAST.CDS.3422.
- N(2)-acetyl-L-ornithine + L-glutamate <=> N-acetyl-L-glutamate(2-) + Ornithine in the cytosol. ornithine transacetylase (EC 2.3.1.35), encoded by Carnobacterium_maltaromaticum_S44_bc39__testmultiplegenomes.RAST.CDS.1832 or Carnobacterium_maltaromaticum_S44_bc39__testmultiplegenomes.RAST.CDS.1831.
- N-acetyl-L-glutamate(2-) + ATP => N-acetyl-L-gamma-glutamyl phosphate(3-) + ADP in the cytosol. acetylglutamate kinase (EC 2.7.2.8), encoded by Carnobacterium_maltaromaticum_S44_bc39__testmultiplegenomes.RAST.CDS.1833.
- L-arginine + H2O => L-citrulline + Ammonium in the cytosol. Arginine deiminase, encoded by Carnobacterium_maltaromaticum_S44_bc39__testmultiplegenomes.RAST.CDS.335.
- ATP + CO2 + Ammonium <=> ADP + Carbamoyl phosphate + 2 H+ in the cytosol. Carbamate kinase (EC 2.7.2.2), encoded by Carnobacterium_maltaromaticum_S44_bc39__testmultiplegenomes.RAST.CDS.2015 or Carnobacterium_maltaromaticum_S44_bc39__testmultiplegenomes.RAST.CDS.2014 or Carnobacterium_maltaromaticum_S44_bc39__testmultiplegenomes.RAST.CDS.339.
- creatinine + H2O + H+ <=> N-Methylhydantoin + Ammonium in the cytosol. Creatinine iminohydrolase, encoded by Carnobacterium_maltaromaticum_S44_bc39__testmultiplegenomes.RAST.CDS.2226 or Carnobacterium_maltaromaticum_S44_bc39__testmultiplegenomes.RAST.CDS.1692 or Carnobacterium_maltaromaticum_S44_bc39__testmultiplegenomes.RAST.CDS.577.
- 5-Methylthioadenosine + H2O => 5-Methylthio-D-ribose + Adenine in the cytosol. methylthioadenosine nucleosidase (EC 3.2.2.16, 3.2.2.9), encoded by Carnobacterium_maltaromaticum_S44_bc39__testmultiplegenomes.RAST.CDS.1444 and Carnobacterium_maltaromaticum_S44_bc39__testmultiplegenomes.RAST.CDS.1444.
- NADP+ + L-proline <=> 1-Pyrroline-5-carboxylate + 2 H+ + NADPH in the cytosol. L-ProlineNADP+ 5-oxidoreductase, encoded by Carnobacterium_maltaromaticum_S44_bc39__testmultiplegenomes.RAST.CDS.1645 or Carnobacterium_maltaromaticum_S44_bc39__testmultiplegenomes.RAST.CDS.3908.
- NAD+ + L-proline => 1-Pyrroline-5-carboxylate + 2 H+ + NADH in the cytosol. L-ProlineNAD+ 5-Oxidoreductase (EC 1.5.1.2, 1.5.99.8), encoded by Carnobacterium_maltaromaticum_S44_bc39__testmultiplegenomes.RAST.CDS.1645 or Carnobacterium_maltaromaticum_S44_bc39__testmultiplegenomes.RAST.CDS.3908.

Genes: Carnobacterium_maltaromaticum_S44_bc39__testmultiplegenomes.RAST.CDS.1833, Carnobacterium_maltaromaticum_S44_bc39__testmultiplegenomes.RAST.CDS.1834, Carnobacterium_maltaromaticum_S44_bc39__testmultiplegenomes.RAST.CDS.1835, Carnobacterium_maltaromaticum_S44_bc39__testmultiplegenomes.RAST.CDS.335, Carnobacterium_maltaromaticum_S44_bc39__testmultiplegenomes.RAST.CDS.2015, Carnobacterium_maltaromaticum_S44_bc39__testmultiplegenomes.RAST.CDS.2014, Carnobacterium_maltaromaticum_S44_bc39__testmultiplegenomes.RAST.CDS.339, Carnobacterium_maltaromaticum_S44_bc39__testmultiplegenomes.RAST.CDS.2226, Carnobacterium_maltaromaticum_S44_bc39__testmultiplegenomes.RAST.CDS.1692, Carnobacterium_maltaromaticum_S44_bc39__testmultiplegenomes.RAST.CDS.577, Carnobacterium_maltaromaticum_S44_bc39__testmultiplegenomes.RAST.CDS.3422, Carnobacterium_maltaromaticum_S44_bc39__testmultiplegenomes.RAST.CDS.3421, Carnobacterium_maltaromaticum_S44_bc39__testmultiplegenomes.RAST.CDS.1444, Carnobacterium_maltaromaticum_S44_bc39__testmultiplegenomes.RAST.CDS.1832, Carnobacterium_maltaromaticum_S44_bc39__testmultiplegenomes.RAST.CDS.1831, Carnobacterium_maltaromaticum_S44_bc39__testmultiplegenomes.RAST.CDS.1645, Carnobacterium_maltaromaticum_S44_bc39__testmultiplegenomes.RAST.CDS.3908

Subsystem: Arginine and proline metabolism